SRR9275409.asm1 (Gibbons-Lab/2021_microbiome_course_data): genome-scale metabolic model of an organism or community that the file does not name
File SRR9275409.asm1.xml.gz in the GitHub repository Gibbons-Lab/2021_microbiome_course_data.
Description: This model was built with CarveMe version 1.5.1

The model has 2358 reactions, 1422 metabolites and 697 genes. Metabolites by compartment: cytosol 975, periplasm 230, extracellular space 217.
The model file names no subsystems; reactions are grouped by the subsystem or pathway that their identifiers have in BiGG, VMH, KEGG or MetaCyc, so a group may be only a fragment of its pathway.

Subsystems (reactions, genes):
- Exchange and demand reactions: 210, 0
- Transport, Inner Membrane: 191, 72
- Alternate Carbon Metabolism: 125, 96
- Transport: 125, 87
- Cofactor and Prosthetic Group Biosynthesis: 118, 102
- Nucleotide Salvage Pathway: 116, 67
- Transport, Outer Membrane Porin: 98, 4
- PHAs Metabolism: 94, 3
- Glycerophospholipid metabolism: 85, 13
- Inorganic Ion Transport and Metabolism: 50, 48
- Reactions with no subsystem: 47, 34
- Nucleotide Metabolism: 44, 15
- Cell Envelope Biosynthesis: 43, 34
- Transport, extracellular: 38, 29
- Arginine and proline metabolism: 37, 22
- Transport, Outer Membrane: 35, 9
- Amino Acid Metabolism: 34, 24
- Glycolysis / Gluconeogenesis: 29, 43
- Murein Recycling: 28, 15
- Purine and Pyrimidine Biosynthesis: 28, 32
- Methionine Metabolism: 27, 20
- Membrane Lipid Metabolism: 26, 11
- Oxidative Phosphorylation: 25, 32
- Fatty Acid Metabolism: 23, 10
- Tyrosine, Tryptophan, and Phenylalanine Metabolism: 22, 26
- Valine, leucine, and isoleucine metabolism: 21, 19
- Cofactor and Prosthetic Group Metabolism: 21, 23
- Folate Metabolism: 19, 21
- Pyrimidine metabolism: 19, 7
- Pyruvate metabolism: 18, 23
- Histidine metabolism: 18, 17
- Transport, solvent extrusion: 17, 7
- Cysteine Metabolism: 16, 24
- Butanoate metabolism: 16, 18
- Threonine and Lysine Metabolism: 16, 19
- Citric Acid Cycle: 15, 15
- Pentose phosphate pathway: 15, 17
- Glycine and Serine Metabolism: 13, 17
- Amino acids and related molecules: 11, 10
- Xenobiotic tolerance: 11, 4
- Murein Biosynthesis: 10, 5
- Nitrogen metabolism: 10, 9
- Purine metabolism: 10, 7
- ATP-driven transport: 10, 7
- Alanine and Aspartate Metabolism: 9, 15
- Carbohydrates and related molecules: 9, 6
- Glycine, serine and threonine metabolism: 9, 10
- Glutamate metabolism: 9, 16
- Carbohydrate Metabolism: 8, 5
- Nucleotides: 8, 8
- Iron uptake and metabolism: 8, 2
- Valine, leucine and isoleucine degradation: 8, 5
- Metabolite Repair: 8, 2
- Nucleotides and nucleic acids: 7, 3
- Fructose and mannose metabolism: 7, 8
- Lysine biosynthesis: 7, 4
- Vitamins and Cofactor Biosynthesis: 7, 5
- Aromatic Compound degradation: 7, 6
- Fatty acid activation: 7, 7
- Mannan Metabolism: 7, 1
- Central Metabolism: 6, 8
- Propanoate metabolism: 6, 6
- Starch and sucrose metabolism: 6, 7
- NAD Metabolism: 6, 4
- Polyprenyl Metabolism: 6, 4
- Glyoxylate Metabolism: 5, 4
- Methylglyoxal Metabolism: 5, 6
- Lipids: 5, 7
- Fatty Acid Degradation: 5, 7
- Energy Production and Conversion: 5, 4
- Redox Metabolism: 5, 6
- Transport of unknown mechanism: 5, 1
- Pyrimidine catabolism: 5, 5
- Secondary transporters: 5, 6
- Galactose metabolism: 5, 5
- Folate biosynthesis: 5, 3
- Xylan Metabolism: 5, 3
- Anaplerotic Reactions: 5, 6
- Selenoamino acid metabolism: 4, 5
- Alginate biosynthesis: 4, 2
- Heavy Metal Tolerance: 4, 1
- Glyoxylate and dicarboxylate metabolism: 4, 6
- Fatty acid synthesis: 4, 7
- TCA cycle: 4, 9
- Terpenoid backbone biosynthesis: 4, 3
- Lipid Metabolism: 4, 3
- Transport, ABC system: 3, 2
- Riboflavin metabolism: 3, 6
- Nicotinate and nicotinamide metabolism: 3, 2
- Alternate Carbon and Nitrogen source, Amines and Polyamines Metabolism: 3, 2
- Membrane bioenergetics: 3, 4
- One carbon pool by folate: 3, 4
- Stickland Reaction: 3, 2
- Inositol phosphate metabolism: 3, 3
- Pantothenate and CoA biosynthesis: 2, 2
- Ubiquinone and other terpenoid-quinone biosynthesis: 2, 1
- aminophosphonate metabolism: 2, 2
- Phosphonate and phosphinate metabolism: 2, 2
- Thiamine metabolism: 2, 2
- Coenzymes and prosthetic groups: 2, 2
- Purine metabolism (De novo): 2, 2
- Glycerolipid metabolism: 2, 3
- Tryptophan metabolism: 2, 4
- Sulfur metabolism: 2, 4
- Phenylalanine, tyrosine and tryptophan biosynthesis: 2, 3
- beta-Alanine metabolism: 2, 2
- Alternate Carbon, Ascorbate and Aldarate Metabolism: 2, 0
- Phosphate and sulfur: 2, 0
- Oxidoreduction of electron transfer metabolites: 2, 2
- Putative Transporters: 2, 2
- Glucan Metabolism: 2, 1
- Glutathione metabolism: 2, 2
- Nitrite metabolism: 2, 2
- Amino acid metabolism: Valine, Leucine and Isoleucine biosynthesis: 2, 1
- Channel-type facilitator: 2, 5
- Cell Wall/Membrane/Envelope Metabolism: 2, 2
- Biomass and maintenance functions: 2, 2
- Inorganic polyphosphates metabolism: 2, 1
- Aminosugar metabolism: 2, 4
- Alternate Carbon: 1, 1
- Urea cycle and metabolism of amino groups: 1, 1
- Cofactor and Prosthetic Group Biosynthesis, Thiamine Metabolism: 1, 0
- PHB byosynthesis: 1, 1
- Pentose and glucuronate interconversions: 1, 1
- Alternate Carbon, Butanediol Metabolism: 1, 1
- Vitamins & Cofactor Biosynthesis: 1, 0
- Amino acid metabolism: Cysteine and Methionine metabolism: 1, 1
- IMP Biosynthesis: 1, 2
- 1 2 Propanediol Catabolism: 1, 2
- Alanine, aspartate and glutamate metabolism: 1, 1
- Cell Envelope Biosynthesis, Cellulose Metabolism: 1, 1
- Alternate Carbon and Nitrogen source, Nucleotide Metabolism: 1, 0
- Other Amino Acid Metabolism: 1, 1
- Other function: 1, 1
- Aromatic Compounds Degradation, Phenylacetyl CoA Catabolom: 1, 0
- Alternate Carbon and Nitrogen source, D Amino acids Metabolism: 1, 0
- Alternate Carbon and Nitrogen source, Ectoine Metabolism: 1, 0
- Pyrimidine Biosynthesis: 1, 1
- Methionine Salvage: 1, 0
- Energy Metabolism: 1, 2
- Methane metabolism: 1, 2
- Cholesterol metabolism: 1, 3
- Vitamin B12 and protoheme metabolism: 1, 1
- Photorespiration/Glyoxylate Degredation: 1, 1
- Calvin cycle/Pentose phosphate pathway: 1, 0
- Phenylacetyl-CoA pathway: 1, 1
- Teichoic acid biosynthesis: 1, 1
- Sulfite metabolism: 1, 0
- Citrate cycle (TCA cycle): 1, 1
- Fatty acid elongation: 1, 5
- Laminarine Metabolism: 1, 1
- Membrane Metabolism: 1, 1
- Photosynthesis: 1, 1
- Cofactor and Prosthetic Group Biosynthesis, Terpenoid backbone biosynthesis: 1, 1
- Inositol Metabolism: 1, 1
- Cofactor biosynthesis: Folate biosynthesis: 1, 2
- Respiratory chain: 1, 6
- Other: 1, 0
- Porphyrin and chlorophyll metabolism: 1, 1
- Gluconeogenesis: 1, 0
- Glyoxylate Biosynthesis: 1, 0
- CoA Biosynthesis: 1, 1
- Translation: 1, 1
- ROS Detoxification: 1, 1
- Glycogen and sucrose metabolism: 1, 1
- FUM transport: 1, 1
- Thiamin Biosynthesis: 1, 1

Biomass reaction Biomass reaction: 0.000223 10-Formyltetrahydrofolate + 0.513689 L-Alanine + 0.000223 S-Adenosyl-L-methionine + 0.295792 L-Arginine + 0.241055 L-Asparagine + 0.241055 L-Aspartate + 54.1248 ATP + 0.005205 Calcium + 0.005205 Chloride + 0.000576 Coenzyme A + 0.0001 Co2+ + 0.133508 CTP + 0.000709 Copper + 0.09158 L-Cysteine + 0.026166 DATP + 0.027017 DCTP + 0.027017 DGTP + 0.026166 DTTP + 0.000223 Flavin adenine dinucleotide oxidized + 0.006715 Fe2+ + 0.007808 Iron (Fe3+) + 0.26316 L-Glutamine + 0.26316 L-Glutamate + 0.612638 Glycine + 0.215096 GTP + 48.6015 H2O + 0.094738 L-Histidine + 0.290529 L-Isoleucine + 0.195193 Potassium + 0.450531 L-Leucine + 0.343161 L-Lysine + 0.153686 L-Methionine + 0.008675 Magnesium + 0.000223 5,10-Methylenetetrahydrofolate + 0.000691 Manganese + 0.0001 Menaquinol 8 + 0.001831 Nicotinamide adenine dinucleotide + 0.000447 Nicotinamide adenine dinucleotide phosphate + 0.185265 L-Phenylalanine + 0.221055 L-Proline + 0.000223 Pyridoxal 5'-phosphate + 0.000223 Riboflavin C17H20N4O6 + 0.215792 L-Serine + 0.004338 Sulfate + 0.000223 5,6,7,8-Tetrahydrofolate + 0.000223 Thiamine diphosphate + 0.253687 L-Threonine + 0.056843 L-Tryptophan + 0.137896 L-Tyrosine + 0.1 Undecaprenyl-diphospho-N-acetylmuramoyl-(N-acetylglucosamine)-L-ala-D-glu-meso-2,6-diaminopimeloyl-D-ala-D-ala + 0.144104 UTP + 0.423162 L-Valine + 0.000341 Zinc => 53.95 ADP + 53.95 H+ + 53.9457 Phosphate + 0.773903 Diphosphate